Terpenoid backbone biosynthesis in Escherichia coli KTE17
Subsystem of AGORA2 Escherichia coli KTE17, a genome-scale metabolic model of Escherichia coli KTE17, version 2.01. It holds 20 reactions and 16 genes.

1. 1-deoxy-D-xylulose 5-phosphate synthase (DXPS), EC 4.1.3.37
   Glyceraldehyde 3-phosphate + H+ + Pyruvate → CO2 + 1-deoxy-D-xylulose 5-phosphate  (cytosol)
   Genes: 1169336.3.1026.peg

2. 1-deoxy-D-xylulose reductoisomerase, reversible (DXPRIr), EC 1.1.1.267
   1-deoxy-D-xylulose 5-phosphate + H+ + NADPH ⇌ 2-C-methyl-D-erythritol 4-phosphate + NADP+  (cytosol)
   Genes: WE1_RS18810 or WP_000811939.1

3. 2-C-methyl-D-erythritol 4-phosphate cytidylyltransferase (MEPCT), EC 2.7.7.60
   2-C-methyl-D-erythritol 4-phosphate + CTP + H+ → 4-(cytidine 5-diphospho)-2-C-methyl-D-erythritol + Diphosphate  (cytosol)
   Genes: WE1_RS06870 or WP_000246149.1

4. 4-(cytidine 5-diphospho)-2-C-methyl-D-erythritol kinase (CDPMEK), EC 2.7.1.148
   4-(cytidine 5-diphospho)-2-C-methyl-D-erythritol + ATP → 2-phospho-4-(cytidine 5-diphospho)-2-C-methyl-D-erythritol + ADP + H+  (cytosol)
   Genes: WE1_RS14060

5. 2-C-methyl-D-erythritol 2,4-cyclodiphosphate synthase (MECDPS), EC 4.6.1.12
   2-phospho-4-(cytidine 5-diphospho)-2-C-methyl-D-erythritol → 2-C-methyl-D-erythritol 2,4-cyclodiphosphate + CMP  (cytosol)
   Genes: WP_001219237.1 or WE1_RS06875

6. 2C-methyl-D-erythritol 2,4 cyclodiphosphate dehydratase (MECDPDH2), EC 1.17.7.1
   2-C-methyl-D-erythritol 2,4-cyclodiphosphate + NADH → 1-hydroxy-2-methyl-2-(E)-butenyl 4-diphosphate + H2O + NAD+  (cytosol)
   Genes: WE1_RS07865

7. 1-hydroxy-2-methyl-2-(E)-butenyl 4-diphosphate reductase (dmpp) (DMPPS), EC 1.17.1.2
   1-hydroxy-2-methyl-2-(E)-butenyl 4-diphosphate + H+ + NADH → Dimethylallyl diphosphate + H2O + NAD+  (cytosol)
   Genes: WE1_RS19570 or WP_001166395.1

8. Dimethylallyl-diphosphate:aspulvinone-E dimethylallyltransferase (DMADPMAT)
   Aspulvinone E + 2 Dimethylallyl diphosphate ⇌ Aspulvinone H + 2 Diphosphate  (cytosol)
   Genes: WE1_RS21615

9. 4-hydroxy-3-methylbut-2-enyl diphosphate reductase (NADP), reversible (DMPPS2r), EC 1.17.1.2
   1-hydroxy-2-methyl-2-(E)-butenyl 4-diphosphate + H+ + NADPH ⇌ Dimethylallyl diphosphate + H2O + NADP+  (cytosol)
   Genes: WP_001166395.1 or WE1_RS19570

10. dimethylallyl-diphosphate:leachianone-G 2-dimethylallyltransferase (LCNGDMAT)
   Dimethylallyl diphosphate + Leachianone G ⇌ Diphosphate + Sophoraflavanone G  (cytosol)
   Genes: WE1_RS20820

11. dimethylallyl-diphosphate:naringenin 8-dimethylallyltransferase (NGNDMAT)
   Dimethylallyl diphosphate + Naringenin ⇌ Flavaprenin + Diphosphate  (cytosol)
   Genes: WE1_RS00700

12. 1-hydroxy-2-methyl-2-(E)-butenyl 4-diphosphate reductase (ipdp) (IPDPS), EC 1.17.1.2
   1-hydroxy-2-methyl-2-(E)-butenyl 4-diphosphate + H+ + NADH → H2O + Isopentenyl diphosphate + NAD+  (cytosol)
   Genes: WE1_RS19570 or WP_001166395.1

13. geranylgeranyltranstransferase (GGTT), EC 2.5.1.81
   2-trans,6-trans,10-trans-geranylgeranyl diphosphate(3-) + Isopentenyl diphosphate → all-trans-Pentaprenyl diphosphate + Diphosphate  (cytosol)
   Genes: WE1_RS04505

14. trans-pentaprenyltranstransferase (PPTT), EC 2.5.1.90
   Isopentenyl diphosphate + all-trans-Pentaprenyl diphosphate → all-trans-Hexaprenyl diphosphate + Diphosphate  (cytosol)
   Genes: WE1_RS04505

15. trans-hexaprenyltranstransferase (HEXTT), EC 2.5.1.30
   all-trans-Hexaprenyl diphosphate + Isopentenyl diphosphate → all-trans-Heptaprenyl diphosphate + Diphosphate  (cytosol)
   Genes: WE1_RS04505

16. all-trans-Heptaprenyltransferase (HETT), EC 2.5.1.90
   all-trans-Heptaprenyl diphosphate + Isopentenyl diphosphate → all-trans-Octaprenyl diphosphate + Diphosphate  (cytosol)
   Genes: WE1_RS04505

17. prenyl transferase (PREN), EC 2.5.1.30
   Farnesyl diphosphate + 4 Isopentenyl diphosphate → all-trans-Heptaprenyl diphosphate + 4 Diphosphate  (cytosol)

18. isopentenyl-diphosphateNAD(P)+ oxidoreductase (IPDPS2), EC 1.17.1.2
   1-hydroxy-2-methyl-2-(E)-butenyl 4-diphosphate + H+ + NADPH → H2O + Isopentenyl diphosphate + NADP+  (cytosol)
   Genes: WE1_RS19570 or WP_001166395.1

19. S-prenyl-L-cysteine:oxygen oxidoreductase (PCYSOR)
   H2O + O2 + Prenyl-L-cysteine → L-cysteine + Hydrogen peroxide + Prenal  (cytosol)
   Genes: WP_001305659.1

20. solanesyl-diphosphate:4-hydroxybenzoate nonaprenyltransferase (SDPNPT)
   4-hydroxybenzoate + all-trans-Nonaprenyl diphosphate; solanesyl diphosphate ⇌ Nonaprenyl-4-hydroxybenzoate + Diphosphate  (cytosol)
   Genes: WE1_RS21615

Genes: WE1_RS14060, WE1_RS21615, WE1_RS19570, WP_001166395.1, WE1_RS18810, WP_000811939.1, 1169336.3.1026.peg, WE1_RS04505, WE1_RS20820, WE1_RS07865, WP_001219237.1, WE1_RS06875, WE1_RS06870, WP_000246149.1, WE1_RS00700, WP_001305659.1